Cardiolipin Biosynthesis CL(12:0/i-12:0/i-12:0/a-13:0) (SMP0267319, PW269113)

Organism: Mus musculus
Category: Metabolite Pathway / Metabolic
Propagated by homology from PW194623

Summary:
Cardiolipin (CL) is an important component of the inner mitochondrial membrane where it constitutes about 20% of the total lipid composition. It is essential for the optimal function of numerous enzymes that are involved in mitochondrial energy metabolism (Wikipedia). Cardiolipin biosynthesis occurs mainly in the mitochondria, but there also exists an alternative synthesis route for CDP-diacylglycerol that takes place in the endoplasmic reticulum. This second route may supplement this pathway. All membrane-localized enzymes are coloured dark green in the image. First, dihydroxyacetone phosphate (or glycerone phosphate) from glycolysis is used by the cytosolic enzyme glycerol-3-phosphate dehydrogenase [NAD(+)] to synthesize sn-glycerol 3-phosphate. Second, the mitochondrial outer membrane enzyme glycerol-3-phosphate acyltransferase esterifies an acyl-group to the sn-1 position of sn-glycerol 3-phosphate to form 1-acyl-sn-glycerol 3-phosphate (lysophosphatidic acid or LPA). Third, the enzyme 1-acyl-sn-glycerol-3-phosphate acyltransferase converts LPA into phosphatidic acid (PA or 1,2-diacyl-sn-glycerol 3-phosphate) by esterifying an acyl-group to the sn-2 position of the glycerol backbone. PA is then transferred to the inner mitochondrial membrane to continue cardiolipin synthesis. Fourth, magnesium-dependent phosphatidate cytidylyltransferase catalyzes the conversion of PA into CDP-diacylglycerol. Fifth, CDP-diacylglycerol--glycerol-3-phosphate 3-phosphatidyltransferase synthesizes phosphatidylglycerophosphate (PGP). Sixth, phosphatidylglycerophosphatase and protein-tyrosine phosphatase dephosphorylates PGP to form phosphatidylglycerol (PG). Last, cardiolipin synthase catalyzes the synthesis of cardiolipin by transferring a phosphatidyl group from a second CDP-diacylglycerol to PG. It requires a divalent metal cation cofactor.

Proteins:
Glycerol-3-phosphate dehydrogenase [NAD(+)], cytoplasmic (Gpd1, P13707); Glycerol-3-phosphate dehydrogenase [NAD(+)], cytoplasmic (Gpd1, Q5DTS5); 1-Acyl-sn-glycerol-3-phosphate acyltransferase epsilon (Agpat5, Q9D1E8); 1-acyl-sn-glycerol-3-phosphate acyltransferase epsilon (Agpat5, Q8CGN6); Phosphatidate cytidylyltransferase 2 (Cds2, Q99L43); Phosphatidate cytidylyltransferase 2 (Cds2, Q6NSU1); CDP-diacylglycerol--glycerol-3-phosphate 3-phosphatidyltransferase, mitochondrial (Pgs1, Q8BHF7); CDP-diacylglycerol--glycerol-3-phosphate 3-phosphatidyltransferase, mitochondrial (Pgs1, Q8R4R7); Phosphatidylglycerophosphatase and protein-tyrosine phosphatase 1 (Ptpmt1, Q66GT5); Phosphatidylglycerophosphatase and protein-tyrosine phosphatase 1 (Ptpmt1, Q9D622); Glycerol-3-phosphate acyltransferase; Cardiolipin synthase

Genes in the diagram:
Gpam, Crls1

Metabolites:
CDP-DG(i-12:0/a-13:0); Coenzyme A; Cytidine monophosphate; Cytidine triphosphate; Dihydroxyacetone phosphate; Glycerol 3-phosphate; Hydrogen Ion; Isododecanoyl-CoA; Lauroyl-CoA; LysoPA(12:0/0:0); NAD; NADH; PG(16:0/16:0); Phosphate; Pyrophosphate; Water

Reactions among these elements:
1. Dihydroxyacetone phosphate + NADH => Glycerol 3-phosphate + NAD; catalyst: Glycerol-3-phosphate dehydrogenase [NAD(+)], cytoplasmic (Gpd1)
2. Lauroyl-CoA + Glycerol 3-phosphate => Coenzyme A + LysoPA(12:0/0:0); catalyst: Glycerol-3-phosphate acyltransferase (Gpam), glycerol-3-phosphate acyltransferase

References:
PMID 3027100, PMID 3755721, PMID 3015943, PMID 1721057, PMID 16682971, PMID 16141072